One subsystem of GCF_000154205.1_ASM15420v1_genomic (zimmmermann-kogadeeva-group/GEMsembler), a genome-scale metabolic model of an organism or community that the file does not name: 7 reactions and 4 genes.

- H2O + NAD + L-Glutamate ⇌ H+ + NADH + 2-Oxoglutarate + NH3 in the cytosol. L-Glutamate:NAD+ oxidoreductase (deaminating) (EC 1.4.1.3), encoded by NZ_DS362242.1_48946_47615 or NZ_DS362242.1_28880_30214.
- 2 NADH + Crotonyl-CoA + 2 Oxidizedferredoxin → 2 NAD + Butyryl-CoA + 2 Reducedferredoxin in the cytosol. Butyryl-CoA dehydrogenase (Etf complex) (EC 1.3.1.109), encoded by NZ_DS362240.1_37600_36638.
- Acetate + Butyryl-CoA ⇌ Acetyl-CoA + Butyrate in the cytosol. Butanoyl-CoA:acetate CoA-transferase (EC 2.8.3.1, 2.8.3.8), encoded by NZ_DS362223.1_29086_28067.
- Acetate + Acetoacetyl-CoA ⇌ Acetyl-CoA + Acetoacetate in the cytosol. Acetoacetyl-CoA:acetate CoA-transferase (EC 2.8.3.1, 2.8.3.8), encoded by NZ_DS362223.1_29086_28067.
- H+ + Acetyl-CoA + 3-Hydroxy-5-oxohexanoate ⇌ Acetate + 3-Hydroxy-5-oxohexanoyl-CoA in the cytosol. 3-hydroxy-5-oxohexanoyl-CoA:acetate CoA-transferase (EC 2.8.3.1, 2.8.3.8), encoded by NZ_DS362223.1_29086_28067.
- Acetate + Acyl-CoA → H+ + Acetyl-CoA + Alkanate in the cytosol. Acyl-CoA:acetate CoA-transferase (EC 2.8.3.1, 2.8.3.8), encoded by NZ_DS362223.1_29086_28067.
- Acetyl-CoA + Hexanoate ⇌ Acetate + Hexanoyl-CoA in the cytosol. Acetyl-CoA:hexanoate-CoA transferase (EC 2.8.3.1, 2.8.3.8), encoded by NZ_DS362223.1_29086_28067.

Genes: NZ_DS362242.1_48946_47615, NZ_DS362242.1_28880_30214, NZ_DS362223.1_29086_28067, NZ_DS362240.1_37600_36638

Subsystem: 4-aminobutanoate degradation V